Pathway: One carbon pool by folate - Escherichia coli O157:H7 EDL933 (EHEC)
KEGG pathway ece00670
Organism: Escherichia coli O157:H7 EDL933 (EHEC) (Prokaryotes > Bacteria > Enterobacteria > Escherichia)
Genes are placed on KEGG's reference pathway by orthology. The organism may not use every step.
Class: Metabolism > Metabolism of cofactors and vitamins

## Betaine biosynthesis, choline => betaine (module M00555, complete in this genome)
1) Choline => Betaine aldehyde. Choline + Acceptor <=> Betaine aldehyde + Reduced acceptor (R01025, EC 1.1.99.1). Catalysed by choline dehydrogenase: betA (Z0398).
2) Betaine aldehyde => Betaine. Betaine aldehyde + NAD+ + H2O <=> Betaine + NADH + 2 H+ (R02565, EC 1.2.1.8). Catalysed by betaine-aldehyde dehydrogenase: betB (Z0399). Alternatively: Betaine aldehyde + NADP+ + H2O <=> Betaine + NADPH + 2 H+ (R02566, EC 1.2.1.8). Catalysed by betaine-aldehyde dehydrogenase: betB.

## C1-unit interconversion, prokaryotes (module M00140, partly present)
1) Tetrahydrofolate <=> 5,10-Methylenetetrahydrofolate. 5,10-Methylenetetrahydrofolate + Glycine + H2O <=> Tetrahydrofolate + L-Serine (R00945, EC 2.1.2.1). Catalysed by glycine hydroxymethyltransferase: glyA (Z3827).
2) 5,10-Methylenetetrahydrofolate <=> 5,10-Methenyltetrahydrofolate. 5,10-Methylenetetrahydrofolate + NADP+ <=> 5,10-Methenyltetrahydrofolate + NADPH (R01220, EC 1.5.1.5). Catalysed by methylenetetrahydrofolate dehydrogenase (NADP+) / methenyltetrahydrofolate cyclohydrolase: folD (Z0684).
3) 5,10-Methenyltetrahydrofolate <=> 10-Formyltetrahydrofolate. 5,10-Methenyltetrahydrofolate + H2O <=> 10-Formyltetrahydrofolate + H+ (R01655, EC 3.5.4.9). Catalysed by methylenetetrahydrofolate dehydrogenase (NADP+) / methenyltetrahydrofolate cyclohydrolase: folD.
4) 10-Formyltetrahydrofolate <=> Tetrahydrofolate. Reaction R00943. No gene is listed for this step.

## Further reactions
* L-Methionine => S-Adenosyl-L-methionine. Orthophosphate + Diphosphate + S-Adenosyl-L-methionine <=> ATP + L-Methionine + H2O (R00177, EC 2.5.1.6). Catalysed by S-adenosylmethionine synthetase: metK (Z4287).
* 5-Methyltetrahydrofolate <=> Tetrahydrofolate. 5-Methyltetrahydrofolate + L-Homocysteine <=> Tetrahydrofolate + L-Methionine (R00946, EC 2.1.1.13). Catalysed by 5-methyltetrahydrofolate--homocysteine methyltransferase: metH (Z5610).
* Tetrahydrofolate <=> 5,10-Methylenetetrahydrofolate. [Protein]-S8-aminomethyldihydrolipoyllysine + Tetrahydrofolate <=> Dihydrolipoylprotein + 5,10-Methylenetetrahydrofolate + Ammonia (R04125, EC 2.1.2.10). Catalysed by glycine cleavage system T protein (aminomethyltransferase): gcvT (Z4242).
* 5,10-Methylenetetrahydrofolate <=> Dihydrofolate. dUMP + 5,10-Methylenetetrahydrofolate <=> Dihydrofolate + dTMP (R02101, EC 2.1.1.45). Catalysed by thymidylate synthase: thyA (Z4144).
* Dihydrofolate <=> Tetrahydrofolate. Tetrahydrofolate + NAD+ <=> Dihydrofolate + NADH + H+ (R00936, EC 1.5.1.3). Catalysed by dihydrofolate reductase: dihydrofolate reductase type I (Z0055); dihydromonapterin reductase / dihydrofolate reductase: ydgB (Z2606).
* Dihydrofolate <=> Tetrahydrofolate. Tetrahydrofolate + NADP+ <=> Dihydrofolate + NADPH + H+ (R00939, EC 1.5.1.3). Catalysed by dihydrofolate reductase: dihydrofolate reductase type I; dihydromonapterin reductase / dihydrofolate reductase: ydgB.
* 5,10-Methylenetetrahydrofolate => 5-Methyltetrahydrofolate. 5-Methyltetrahydrofolate + NAD+ <=> 5,10-Methylenetetrahydrofolate + NADH + H+ (R07168, EC 1.5.1.54). Catalysed by methylenetetrahydrofolate reductase (NADH): metF (Z5496).
* 5,10-Methenyltetrahydrofolate => Folinic acid. Folinic acid <=> 5,10-Methenyltetrahydrofolate + H2O (R02300, EC 2.1.2.10). Catalysed by glycine cleavage system T protein (aminomethyltransferase): gcvT.
* Folinic acid => 5,10-Methenyltetrahydrofolate. ATP + Folinic acid + H+ <=> ADP + Orthophosphate + 5,10-Methenyltetrahydrofolate (R02301, EC 6.3.3.2). Catalysed by 5-formyltetrahydrofolate cyclo-ligase: ygfA (Z4249).
* 5,10-Methenyltetrahydrofolate => Tetrahydrofolate. 5'-Phosphoribosylglycinamide + 5,10-Methenyltetrahydrofolate + H2O <=> 5'-Phosphoribosyl-N-formylglycinamide + Tetrahydrofolate (R04326, EC 2.1.2.2). Catalysed by phosphoribosylglycinamide formyltransferase 1: purN (Z3763).
* 10-Formyltetrahydrofolate => Tetrahydrofolate. 10-Formyltetrahydrofolate + H2O <=> Formate + Tetrahydrofolate (R00944, EC 3.5.1.10). Catalysed by formyltetrahydrofolate deformylase: purU (Z2008).
* 10-Formyltetrahydrofolate <=> Tetrahydrofolate. 10-Formyltetrahydrofolate + 5'-Phosphoribosylglycinamide <=> Tetrahydrofolate + 5'-Phosphoribosyl-N-formylglycinamide (R04325, EC 2.1.2.2). Catalysed by phosphoribosylglycinamide formyltransferase 1: purN.
* 10-Formyltetrahydrofolate <=> Tetrahydrofolate. 10-Formyltetrahydrofolate + 1-(5'-Phosphoribosyl)-5-amino-4-imidazolecarboxamide <=> Tetrahydrofolate + 1-(5'-Phosphoribosyl)-5-formamido-4-imidazolecarboxamide (R04560, EC 2.1.2.3). Catalysed by phosphoribosylaminoimidazolecarboxamide formyltransferase / IMP cyclohydrolase: purH (Z5583).
* Folate => Tetrahydrofolate. Tetrahydrofolate + 2 NAD+ <=> Folate + 2 NADH + 2 H+ (R00937, EC 1.5.1.3). Catalysed by dihydrofolate reductase: dihydrofolate reductase type I.
* Folate => Tetrahydrofolate. Tetrahydrofolate + 2 NADP+ <=> Folate + 2 NADPH + 2 H+ (R00940, EC 1.5.1.3). Catalysed by dihydrofolate reductase: dihydrofolate reductase type I.
* Folate <=> Dihydrofolate. Dihydrofolate + NAD+ <=> Folate + NADH + H+ (R02235, EC 1.5.1.3). Catalysed by dihydrofolate reductase: dihydrofolate reductase type I.
* Folate <=> Dihydrofolate. Dihydrofolate + NADP+ <=> Folate + NADPH + H+ (R02236, EC 1.5.1.3). Catalysed by dihydrofolate reductase: dihydrofolate reductase type I.

## Other genes on the map
* gcvP (Z4240): glycine decarboxylase, P protein of glycine cleavage system [K00281; EC 1.4.4.2]
* lpdA (Z0126): lipoamide dehydrogenase (NADH); component of 2-oxodehydrogenase and pyruvate complexes; L-protein of glycine cleavage complex [K00382; EC 1.8.1.4]
* gcvH (Z4241): in glycine cleavage complex, carrier of aminomethyl moiety via covalently bound lipoyl cofactor [K02437]

## Modules complete in this genome
* Tetrahydrofolate biosynthesis, GTP => THF (M00126)
* Betaine biosynthesis, choline => betaine (M00555)
* Glycine cleavage system (M00621)
